Stickland Reaction in an organism or community that the file does not name
Subsystem of JX_bin_23_pep (JianfengLiu1/Biohydrogen_GEMs_iMeta), a genome-scale metabolic model of an organism or community that the file does not name. It holds 5 reactions and 2 genes.
The model file names no subsystems; reactions are grouped by the subsystem or pathway that their identifiers have in BiGG, VMH, KEGG or MetaCyc, so a group may be only a fragment of its pathway.

1. D-alanine transaminase (ALATA_D), EC 2.6.1.21
   2-Oxoglutarate + D-Alanine ⇌ D-Glutamate + Pyruvate  (cytosol)
   Genes: JX_bin_23_GM000476

2. SR5
   Glycine betaine + Phosphate + Reduced thioredoxin + H+ → Acetyl phosphate + H2O + Trimethylamine + Oxidized thioredoxin  (cytosol)

3. VOR2bE
   3-Methyl-2-oxobutanoate + CoA + Oxidized ferredoxin → CO2 + Reduced ferredoxin + H+ + Isobutyryl-CoA  (cytosol)
   Genes: JX_bin_23_GM000874

4. PIBT
   Isobutyryl-CoA + Phosphate → CoA + Isobutanoylphosphate  (cytosol)

5. SR3
   ADP + H+ + Isobutanoylphosphate → ATP + Isobutyric acid  (cytosol)